One subsystem of AGORA2 Bacillus cereus ATCC 10876, a genome-scale metabolic model of Bacillus cereus ATCC 10876, version 2.01: 12 reactions and 28 genes.

1. S-Alkyl-L-cysteine S-oxide alkyl-sulfenate-lyase
   S-Alkyl-L-cysteine S-oxide <-> 2-aminoacrylic acid + Alkyl sulfenate  (cytosol)
   Genes: WP_001175829.1 or DJ50_RS06590 or DJ50_RS00480 or WP_000122306.1

2. Adenosine phosphosulfate reductase (Menaquinol), EC 1.8.4.8
   Menaquinol 8 + Phosphoadenosine phosphosulfate -> 2 H+ + Menaquinone 8 + adenosine 3,5-bismonophosphate(4-) + Sulfite  (cytosol)
   Genes: 526980.3.2288_12.peg

3. Sulfite reductase (ferredoxin), EC 1.8.7.1
   3 Oxidized ferredoxin + 3 H2O + Hydrogen sulfide <-> 3 Reduced ferredoxin + 2 H+ + Sulfite  (cytosol)
   Genes: DJ50_RS23670
   MetaNetX MNXR84814

4. sulfite reductase (NADPH2), EC 1.8.1.2
   5 H+ + 3 NADPH + Sulfite -> 3 H2O + Hydrogen sulfide + 3 NADP+  (cytosol)
   Genes: 526980.3.5849_15.peg

5. Thiosulfate thiol sulfurtransferase
   2 Reduced glutathione + thiosulfate(2-) <-> Oxidized glutathione + Hydrogen sulfide + Sulfite  (cytosol)
   Genes: DJ50_RS05890 or WP_000439924.1 or WP_000973758.1 or WP_001020769.1 or DJ50_RS05725
   MetaNetX MNXR84885

6. thiol-containing-reductant:hydroperoxide oxidoreductase
   2 Aryl thiol + Hydroperoxide <-> H2O + alcohol + Oxidized thiol-containing reductant (R-S-S-R)  (cytosol)
   Genes: WP_000924420.1 or WP_000633710.1

7. 2-mercaptoethanesulfonate,acetoacetate:NADP+ oxidoreductase
   Acetoacetate + Coenzyme M + NADP+ <-> CO2 + NADPH + 2-(2-Oxopropylthio)ethanesulfonate  (cytosol)
   Genes: WP_001288078.1

8. S-Methyl-3-phospho-1-thio-D-glycerate phosphohydrolase
   H2O + S-Methyl-3-phospho-1-thio-D-glycerate <-> H+ + S-Methyl-1-thio-D-glycerate + phosphate  (cytosol)
   Genes: WP_000278483.1 or DJ50_RS20255 or DJ50_RS11875

9. Sulfoacetaldehyde acetyltransferase, EC 2.3.3.15
   phosphate + Sulfoacetaldehyde -> Acetyl phosphate + H+ + Sulfite  (cytosol)
   Genes: DJ50_RS19710

10. FMN-dependent monooxygenase taurine
   Reduced FMN + O2 + Taurine -> Aminoacetaldehyde + FMN + H2O + H+ + Sulfite  (cytosol)
   Genes: WP_000422261.1 or DJ50_RS16290 or DJ50_RS12035 or WP_000608549.1
   MetaNetX MNXR82821

11. AMP,sulfite:thioredoxin-disulfide oxidoreductase(adenosine-5-phosphosulfate-forming), EC 1.8.4.10
   H2O + Phosphoadenosine phosphosulfate + Reduced thioredoxin -> AMP + 2 H+ + phosphate + Sulfite + Oxidized thioredoxin  (cytosol)
   Genes: DJ50_RS23685 and DJ50_RS23685
   MetaNetX MNXR81713

12. Thioredoxin reductase (EC 1.8.1.9)
   H+ + NADPH + Oxidized thioredoxin <-> NADP+ + Reduced thioredoxin  (cytosol)
   Genes: DJ50_RS23320 or DJ50_RS00580 or DJ50_RS28995 or DJ50_RS01680
   MetaNetX MNXR84310

Subsystem: Sulfur metabolism